Ubiquinone and other terpenoid-quinone biosynthesis in Streptomyces scabiei 87.22
Subsystem of KBase model GCF_000091305.1, a genome-scale metabolic model of Streptomyces scabiei 87.22. It holds 13 reactions and 14 genes.
The model file names no subsystems; reactions are grouped by the subsystem or pathway that their identifiers have in BiGG, VMH, KEGG or MetaCyc, so a group may be only a fragment of its pathway.

reaction | equation | compartment | EC | gene rule | PMID
L-Tyrosine:2-oxoglutarate aminotransferase | 2-Oxoglutarate + L-Tyrosine ⇌ L-Glutamate + p-hydroxyphenylpyruvate | cytosol | 2.6.1.1, 2.6.1.5, 2.6.1.57 | (SCAB_RS21275 and SCAB_RS33115 and SCAB_RS17680 and SCAB_RS18400 and SCAB_RS00860 and SCAB_RS36330 and SCAB_RS37325 and SCAB_RS35475 and SCAB_RS20120) or (SCAB_RS22035 and SCAB_RS41935 and SCAB_RS32655) | -
4-Hydroxyphenylpyruvate:oxygen oxidoreductase (hydroxylating,decarboxylating) | O2 + p-hydroxyphenylpyruvate ⇌ CO2 + Homogentisate | cytosol | 1.13.11.27 | SCAB_RS07450 and SCAB_RS26890 | -
chorismate pyruvate-lyase (4-hydroxybenzoate-forming) | Chorismate → Pyruvate + 4-Hydroxybenzoate | cytosol | 4.1.3.40 | - | -
all-trans-octaprenyl-diphosphate:4-hydroxybenzoate 3-octaprenyltransferase | 4-Hydroxybenzoate + Farnesylfarnesylgeraniol → PPi + H+ + 3-Octaprenyl-4-hydroxybenzoate | cytosol | 2.5.1.-, 2.5.1.39 | - | -
3-octaprenyl-4-hydroxybenzoate carboxy-lyase | H+ + 3-Octaprenyl-4-hydroxybenzoate → CO2 + 2-Octaprenylphenol | cytosol | 4.1.1.- | - | -
S-adenosyl-L-methionine:3-(all-trans-octaprenyl)benzene-1,2-diol 2-O-methyltransferase | S-Adenosyl-L-methionine + 2-Octaprenyl-6-hydroxyphenol → S-Adenosyl-homocysteine + H+ + 2-Octaprenyl-6-methoxyphenol | cytosol | 2.1.1.222 | - | -
(1R,6R)-6-hydroxy-2-succinylcyclohexa-2,4-diene-1-carboxylate hydrolyase (2-succinylbenzoate-forming) | SHCHC → H2O + Succinylbenzoate | cytosol | 4.2.1.113 | - | -
O-Succinylbenzoate:CoA ligase (AMP-forming) | ATP + CoA + Succinylbenzoate → PPi + AMP + H+ + Succinylbenzoyl-CoA | cytosol | 6.2.1.26 | - | -
O-Succinylbenzoyl-CoA 1,4-dihydroxy-2-naphthoate-lyase | Succinylbenzoyl-CoA → CoA + 1-4-Dihydroxy-2-naphthoate | cytosol | 4.1.3.36 | - | -
Chorismate hydroxymutase | Chorismate → Isochorismate | cytosol | 5.4.4.2, 5.4.99.6 | - | -
rxn03397_c0 | S-Adenosyl-L-methionine + 2-Octaprenyl-6-methoxy-1,4-benzoquinone → S-Adenosyl-homocysteine + H+ + 2-Octaprenyl-3-methyl-6-methoxy-1,4-benzoquinone | cytosol | 2.1.1.201 | - | -
2-Octaprenyl-3-methyl-6-methoxy-1,4-benzoquinone ,NADPH2:oxygen oxidoreductase | NADPH + O2 + H+ + 2-Octaprenyl-3-methyl-6-methoxy-1,4-benzoquinone → H2O + NADP + 2-Octaprenyl-3-methyl-5-hydroxy-6-methoxy-1,4-benzoquinone | cytosol | 1.14.13.- | - | -
3-demethylubiquinone-9 3-o-methyltransferase | S-Adenosyl-L-methionine + 2-Octaprenyl-3-methyl-5-hydroxy-6-methoxy-1,4-benzoquinone → S-Adenosyl-homocysteine + H+ + Ubiquinone-8 | cytosol | 2.1.1.64 | - | -